Plant polysaccharide degradation in Lactobacillus acidophilus NCFM
Subsystem of AGORA 1.03 Lactobacillus acidophilus NCFM, a genome-scale metabolic model of Lactobacillus acidophilus NCFM. It holds 8 reactions and 2 genes.

- 2 H2O + Kestose (2 fru, 1 glc inulin-type fructo-oligosaccharide) => 2 D-Fructose + D-glucose in the extracellular space. Beta-2-1 fructan degradation, extracellular, no gene assigned.
- 4 H2O + Kestopentaose (4 fru, 1 glc inulin-type fructo-oligosaccharide) => 4 D-Fructose + D-glucose in the extracellular space. Beta-2-1 fructan degradation, extracellular, no gene assigned.
- 3 H2O + Kestotetraose (3 fru, 1 glc inulin-type fructo-oligosaccharide) => 3 D-Fructose + D-glucose in the extracellular space. Beta-2-1 fructan degradation, extracellular, no gene assigned.
- H2O + mannotriose (beta-1,4) <=> D-Galactose + Melibiose in the cytosol. Alpha-galactosidase (EC 3.2.1.22), encoded by 272621.20.peg.1384.
- H2O + Stachyose <=> D-Galactose + Raffinose in the cytosol. a-galactosidase (stachyose), encoded by 272621.20.peg.1384.
- H2O + Raffinose => D-Galactose + Sucrose in the cytosol. Raffinose galactohydrolase (EC 3.2.1, 3.2.1.22), encoded by 272621.20.peg.1384.
- H2O + Sucrose => D-Fructose + D-glucose in the cytosol. sucrose hydrolyzing enzyme (EC 2.4.1.10, 2.4.1.4, 2.4.1.9), encoded by 272621.20.peg.1804.
- H2O + Melibiose => D-Galactose + D-glucose in the cytosol. a-galactosidase (melibiose) (EC 3.2.1.22), encoded by 272621.20.peg.1384.